DNA replication - Pseudomonas sp. ATCC 13867
KEGG pathway pdr03030
Organism: Pseudomonas sp. ATCC 13867 (Prokaryotes > Bacteria > other Gammaproteobacteria > Pseudomonas)
The steps and any description are KEGG's general ones. This genome's genes are matched to them by orthology.
Class: Genetic Information Processing > Replication and repair

## Genes
H681_10855: DNA polymerase III subunit epsilon [K02342; EC 2.7.7.7]
H681_17360: DNA polymerase III subunit epsilon [K02342; EC 2.7.7.7]
dnaE (H681_07635): DNA polymerase III subunit alpha [K02337; EC 2.7.7.7]
H681_15260: DNA polymerase III subunits gamma and tau [K02343; EC 2.7.7.7]
H681_16015: DNA polymerase III subunit delta' [K02341; EC 2.7.7.7]
holA (H681_03365): DNA polymerase III subunit delta [K02340; EC 2.7.7.7]
H681_19045: DNA polymerase III subunit chi [K02339; EC 2.7.7.7]
H681_00010: DNA polymerase III subunit beta [K02338; EC 2.7.7.7]
H681_22080: replicative DNA helicase [K02314; EC 5.6.2.3]
dnaG (H681_02420): DNA primase [K02316; EC 2.7.7.101]
H681_02940: single-stranded DNA-binding protein [K03111]
rnhA (H681_10850): ribonuclease H [K03469; EC 3.1.26.4]
rnhB (H681_07630): ribonuclease HII [K03470; EC 3.1.26.4]
H681_01035: DNA polymerase I [K02335; EC 2.7.7.7]
ligB (H681_22700): NAD-dependent DNA ligase LigB [K01972; EC 6.5.1.2]
ligA (H681_15305): NAD-dependent DNA ligase LigA [K01972; EC 6.5.1.2]
